Nitrogen metabolism in an organism or community that the file does not name
Subsystem of SR_RA (itsamit/BovineGut), a genome-scale metabolic model of an organism or community that the file does not name. It holds 5 reactions and 5 genes.
The model file names no subsystems; reactions are grouped by the subsystem or pathway that their identifiers have in BiGG, VMH, KEGG or MetaCyc, so a group may be only a fragment of its pathway.

1. ammonia NAD plus oxidoreductase, EC 1.7.1.10, 1.7.99.1
   H2O + NAD + NH3 <-> Hydroxylamine + NADH + 2 H+  (c0sr)
   Genes: fig|6666666.1104745.peg.2018

2. ammonia:ferricytochrome-c oxidoreductase, EC 1.7.2.2
   2 H2O + NH3 + 6 Cytochrome c3+ <-> Nitrite + 8 H+ + 6 Cytochrome c2+  (c0sr)
   Genes: fig|6666666.1104745.peg.2091

3. reduced ferredoxin:dinitrogen oxidoreductase (ATP-hydrolysing), EC 1.18.6.1
   N2 + 16 H2O + 16 ATP + 8 Reducedferredoxin <-> 16 ADP + 16 Phosphate + 2 NH3 + 6 H+ + 8 Oxidizedferredoxin + H2  (c0sr)
   Genes: fig|6666666.1104745.peg.1327

4. ammonia NAD plus oxidoreductase, EC 1.7.1.10, 1.7.99.1
   H2O + NAD + NH3 <-> Hydroxylamine + NADH + 2 H+  (c0ra)
   Genes: fig|6666666.1104744.peg.545

5. reduced ferredoxin:dinitrogen oxidoreductase (ATP-hydrolysing), EC 1.18.6.1
   N2 + 16 H2O + 16 ATP + 8 Reducedferredoxin <-> 16 ADP + 16 Phosphate + 2 NH3 + 6 H+ + 8 Oxidizedferredoxin  (c0ra)
   Genes: fig|6666666.1104744.peg.2625